One subsystem of 484882.0 (lanl/friendlyNets), a genome-scale metabolic model of Falsiroseomonas stagni: 7 reactions and 5 genes.
The model file names no subsystems; reactions are grouped by the subsystem or pathway that their identifiers have in BiGG, VMH, KEGG or MetaCyc, so a group may be only a fragment of its pathway.

1. Thiamin hydrolase, EC 3.5.99.2
   Thiamin + H2O -> 4-Methyl-5--2-hydroxyethyl-thiazole + H+ + Toxopyrimidine  (cytosol)
   Genes: SFK91932.1

2. ATP:4-amino-5-hydroxymethyl-2-methylpyrimidine 5-phosphotransferase, EC 2.7.1.49
   Toxopyrimidine + ATP -> 4-Amino-5-phosphomethyl-2-methylpyrimidine + ADP + H+  (cytosol)
   Genes: SFK40628.1

3. ATP:4-amino-2-methyl-5-phosphomethylpyrimidine phosphotransferase, EC 2.7.4.7
   ATP + H+ + 4-Amino-5-phosphomethyl-2-methylpyrimidine -> ADP + 4-Amino-2-methyl-5-diphosphomethylpyrimidine  (cytosol)
   Genes: SFK40628.1

4. 2-methyl-4-amino-5-hydroxymethylpyrimidine-diphosphate:4-methyl-5-(2-phosphoethyl)-thiazole 2-methyl-4-aminopyridine-5-methenyltransferase, EC 2.5.1.3
   4-Methyl-5--2-phosphoethyl-thiazole + 4-Amino-2-methyl-5-diphosphomethylpyrimidine -> Thiamine phosphate + PPi  (cytosol)
   Genes: SFK39594.1

5. ATP:thiamin-phosphate phosphotransferase, EC 2.7.4.16
   ATP + H+ + Thiamine phosphate -> ADP + TPP  (cytosol)
   Genes: SFK59137.1

6. thiamine-phosphate diphosphorylase, EC 2.5.1.3
   2-(2-Carboxy-4-methylthiazol-5-yl)ethyl phosphate + 2 H+ + 4-Amino-2-methyl-5-diphosphomethylpyrimidine -> CO2 + PPi + Thiamine phosphate  (cytosol)
   Genes: SFK39594.1

7. 1-Deoxy-D-xylulose-5-phosphate pyruvate-lyase (carboxylating), EC 2.2.1.7
   Pyruvate + H+ + Glyceraldehyde3-phosphate -> CO2 + 1-deoxy-D-xylulose5-phosphate  (cytosol)
   Genes: SFK90476.1

Subsystem: Thiamine metabolism